MegaModel for ASV00002 from 166 GCFs (ModelSEED/ProjectNotebooks): Glycine and Serine Metabolism
Organism: an organism or community that the file does not name
3 reactions and 3 genes.
The model file names no subsystems; reactions are grouped by the subsystem or pathway that their identifiers have in BiGG, VMH, KEGG or MetaCyc, so a group may be only a fragment of its pathway.

reaction | equation | compartment | EC | gene rule | PMID
Glycine Hydroxymethyltransferase, Reversible | L-serine + 5,6,7,8-Tetrahydrofolate <-> Glycine + H2O + 5,10-Methylenetetrahydrofolate | cytosol | 2.1.2.1 | 565659.3.1860.peg | -
glycine C-acetyltransferase | Acetyl-CoA + Glycine <-> L-2-amino-3-oxobutanoic acid + CoA | cytosol | 2.3.1.29 | 565659.3.741_4.peg | -
L-threonine dehydrogenase | NAD+ + L-threonine -> L-2-amino-3-oxobutanoic acid + H+ + NADH | cytosol | 1.1.1.103 | 565659.3.740.peg | -